# Cardiolipin Biosynthesis CL(20:2(11Z,14Z)/20:5(5Z,8Z,11Z,14Z,17Z)/18:1(9Z)/16:0) (SMP0251574)

Organism: Homo sapiens
Category: Metabolite Pathway / Metabolic

## Reactions among these elements
1. Dihydroxyacetone phosphate + NADH => Glycerol 3-phosphate + NAD; enzyme: Glycerol-3-phosphate dehydrogenase [NAD(+)], cytoplasmic (GPD1)
2. Eicosadienoyl-CoA + Glycerol 3-phosphate => Coenzyme A + LysoPA(20:2(11Z,14Z)/0:0); enzyme: Glycerol-3-phosphate acyltransferase (GPAM)
3. LysoPA(20:2(11Z,14Z)/0:0) + Eicosapentaenoyl-CoA => Coenzyme A + PA(20:2(11Z,14Z)/20:5(5Z,8Z,11Z,14Z,17Z)); enzyme: 1-Acyl-sn-glycerol-3-phosphate acyltransferase epsilon

## Proteins
Glycerol-3-phosphate dehydrogenase [NAD(+)], cytoplasmic (GPD1, P21695); 1-Acyl-sn-glycerol-3-phosphate acyltransferase epsilon (AGPAT5, Q9NUQ2); Phosphatidate cytidylyltransferase 2 (CDS2, O95674); CDP-diacylglycerol--glycerol-3-phosphate 3-phosphatidyltransferase, mitochondrial (PGS1, Q32NB8); Phosphatidylglycerophosphatase and protein-tyrosine phosphatase 1 (PTPMT1, Q8WUK0); Cardiolipin synthase (CRLS1, Q9UJA2); Glycerol-3-phosphate acyltransferase

## Genes in the diagram
GPAM

## Metabolites
CDP-DG(18:1(9Z)/16:0); Coenzyme A; Cytidine monophosphate; Cytidine triphosphate; Dihydroxyacetone phosphate; Eicosadienoyl-CoA; Eicosapentaenoyl-CoA; Glycerol 3-phosphate; Hydrogen Ion; LysoPA(20:2(11Z,14Z)/0:0); NAD; NADH; PA(20:2(11Z,14Z)/20:5(5Z,8Z,11Z,14Z,17Z)); PG(16:0/16:0); Phosphate; Pyrophosphate; Water

## Description
Cardiolipin (CL) is an important component of the inner mitochondrial membrane where it constitutes about 20% of the total lipid composition. It is essential for the optimal function of numerous enzymes that are involved in mitochondrial energy metabolism (Wikipedia). Cardiolipin biosynthesis occurs mainly in the mitochondria, but there also exists an alternative synthesis route for CDP-diacylglycerol that takes place in the endoplasmic reticulum. This second route may supplement this pathway. All membrane-localized enzymes are coloured dark green in the image. First, dihydroxyacetone phosphate (or glycerone phosphate) from glycolysis is used by the cytosolic enzyme glycerol-3-phosphate dehydrogenase [NAD(+)] to synthesize sn-glycerol 3-phosphate. Second, the mitochondrial outer membrane enzyme glycerol-3-phosphate acyltransferase esterifies an acyl-group to the sn-1 position of sn-glycerol 3-phosphate to form 1-acyl-sn-glycerol 3-phosphate (lysophosphatidic acid or LPA). Third, the enzyme 1-acyl-sn-glycerol-3-phosphate acyltransferase converts LPA into phosphatidic acid (PA or 1,2-diacyl-sn-glycerol 3-phosphate) by esterifying an acyl-group to the sn-2 position of the glycerol backbone. PA is then transferred to the inner mitochondrial membrane to continue cardiolipin synthesis. Fourth, magnesium-dependent phosphatidate cytidylyltransferase catalyzes the conversion of PA into CDP-diacylglycerol. Fifth, CDP-diacylglycerol--glycerol-3-phosphate 3-phosphatidyltransferase synthesizes phosphatidylglycerophosphate (PGP). Sixth, phosphatidylglycerophosphatase and protein-tyrosine phosphatase dephosphorylates PGP to form phosphatidylglycerol (PG). Last, cardiolipin synthase catalyzes the synthesis of cardiolipin by transferring a phosphatidyl group from a second CDP-diacylglycerol to PG. It requires a divalent metal cation cofactor.

## References
PMID 16678169, PMID 21173190, PMID 22409430, PMID 16460752, PMID 24549054, PMID 7772607, PMID 14702039, PMID 17974005